One subsystem of blankName (QuantitativeBiology/ai-hackathon-humangem), a genome-scale metabolic model of Homo sapiens: 26 reactions and 27 genes.

1. D-ribose-5-phosphate aldose-ketose-isomerase, EC 5.3.1.6
   ribose-5-phosphate ⇌ ribulose-5-phosphate  (endoplasmic reticulum)
   Genes: RPIA
   Evidence: PMID 14690456, 14988808, 15234337, 2843500

2. D-Ribose 1,5-phosphomutase, EC 5.4.2.2, 5.4.2.7
   ribose-1-phosphate ⇌ ribose-5-phosphate  (cytosol)
   Genes: PGM2
   Evidence: PMID 14953458, 3023765, 5769188, 8050998

3. ATP:D-ribose-5-phosphate diphosphotransferase, EC 2.7.6.1
   ATP + ribose-5-phosphate → AMP + H+ + PRPP  (cytosol)
   Genes: PRPS2 or PRPS1 or PRPS1L1
   Evidence: PMID 11101685, 7572345

4. ATP:D-ribose 5-phosphotransferase, EC 2.7.1.15
   ADP + H+ + ribose-5-phosphate ⇌ ATP + ribose  (cytosol)
   Genes: RBKS
   Evidence: PMID 13295274, 17618002

5. MAR04841, EC 1.2.1.5
   H+ + NADH + ribose ⇌ NAD+ + ribitol  (cytosol)
   Genes: ALDH3B1 or ALDH3A1 or ALDH3B2 or ALDH1A3
   Evidence: PMID 15234337

6. D-ribose-5-phosphate aldose-ketose-isomerase, EC 5.3.1.6
   ribose-5-phosphate ⇌ ribulose-5-phosphate  (cytosol)
   Genes: RPIA
   Evidence: PMID 14690456, 14988808, 15234337, 2843500

7. D-Ribulose-5-phosphate 3-epimerase, EC 5.1.3.1
   D-xylulose-5-phosphate ⇌ ribulose-5-phosphate  (cytosol)
   Genes: RPE or RPEL1
   Evidence: PMID 15234337, 234468, 2843500

8. sedoheptulose-7-phosphate:D-glyceraldehyde-3-phosphate glycolaldehyde transferase, EC 2.2.1.1
   D-xylulose-5-phosphate + ribose-5-phosphate ⇌ D-glyceraldehyde 3-phosphate + sedoheptulose-7-phosphate  (cytosol)
   Genes: TKTL1 or TKTL2 or TKT
   Evidence: PMID 13385248, 2495942

9. 2-deoxy-D-ribose-5-phosphate acetaldehyde-lyase (D-glyceraldehyde-3-phosphate-forming), EC 4.1.2.4
   2-deoxy-D-ribose-5-phosphate ⇌ acetaldehyde + D-glyceraldehyde 3-phosphate  (cytosol)
   Genes: DERA
   Evidence: PMID 4989681, 9226884

10. D-Fructose 6-phosphate:D-glyceraldehyde-3-phosphate glycolaldehyde transferase, EC 2.2.1.1
   D-xylulose-5-phosphate + erythrose-4-phosphate ⇌ fructose-6-phosphate + D-glyceraldehyde 3-phosphate  (cytosol)
   Genes: TKTL1 or TKTL2 or TKT
   Evidence: PMID 234468, 2495942, 2843500, 3089282, 5141430, 7115375, 7154948, 9924800

11. sedoheptulose-7-phosphate:D-glyceraldehyde-3-phosphate glyceronetransferase, EC 2.2.1.2
   D-glyceraldehyde 3-phosphate + sedoheptulose-7-phosphate ⇌ erythrose-4-phosphate + fructose-6-phosphate  (cytosol)
   Genes: TALDO1
   Evidence: PMID 8549825

12. ATP:Sedoheptulose 7-phosphate 1-phosphotransferase, EC 2.7.1.11
   ATP + sedoheptulose-7-phosphate → ADP + H+ + sedoheptulose-1,7-bisphosphate  (cytosol)
   Genes: PFKP or PFKL or PFKM
   Evidence: PMID 4084320, 4272358

13. ATP:sedoheptulose 7-phosphate, EC 2.7.1.14
   ATP + sedoheptulose ⇌ ADP + H+ + sedoheptulose-7-phosphate  (cytosol)
   Genes: SHPK

14. ATP:sedoheptulose 1-phosphotransferase, EC 2.7.1.3
   ATP + sedoheptulose ⇌ ADP + H+ + sedoheptulose-1-phosphate  (cytosol)
   Genes: KHK

15. 2-deoxy-D-ribose 1-phosphate 1,5-phosphomutase, EC 5.4.2.7
   2-deoxy-D-ribose-1-phosphate ⇌ 2-deoxy-D-ribose-5-phosphate  (cytosol)
   Genes: PGM2
   Evidence: PMID 3023765

16. ATP:2-deoxy-D-ribose 5-phosphotransferase, EC 2.7.1.15
   ATP + deoxyribose → 2-deoxy-D-ribose-5-phosphate + ADP + H+  (cytosol)
   Genes: RBKS

17. Glucose 6-Phosphate Dehydrogenase, EC 1.1.1.49
   glucose-6-phosphate + NADP+ → glucono-1,5-lactone-6-phosphate + H+ + NADPH  (cytosol)
   Genes: G6PD
   Evidence: PMID 13575411, 15774558, 16756494, 2753047, 4169027, 4382012
   Note: Harpers illustrated Biochemistry (2009) 28th edition pages 174-183, ISBN:9781282335806

18. 6-Phospho-D-glucono-1,5-lactone lactonohydrolase, EC 3.1.1.31
   glucono-1,5-lactone-6-phosphate + H2O → 6-phospho-D-gluconate + H+  (cytosol)
   Genes: PGLS
   Evidence: PMID 3858849, 3932573, 6852020, 971315

19. Phosphogluconate dehydrogenase, EC 1.1.1.44
   6-phospho-D-gluconate + NADP+ → CO2 + NADPH + ribulose-5-phosphate  (cytosol)
   Genes: PGD
   Evidence: PMID 12398160, 1504088, 15558954, 16756494, 2753047, 3943305, 6212636, 7194116, 7225115, 7623792, 4382012, 13575411
   Note: Harpers illustrated Biochemistry (2009) 28th edition pages 174-183, ISBN:9781282335806

20. ATP:D-gluconate 6-phosphotransferase, EC 2.3.1.57
   6-phospho-D-gluconate + ADP + H+ ⇌ ATP + D-gluconic acid  (cytosol)
   Genes: IDNK
   Evidence: PMID 10978316

21. L-Arabinitol 4-Dehydrogenase, EC 3.1.1.4
   NAD+ + D-Arabitol ⇌ H+ + L-xylulose + NADH  (cytosol)
   Evidence: PMID 16435225

22. Hydrolysis of Glycylphenylalanine
   H2O + Glycyl-Phenylalanine ⇌ glycine + phenylalanine  (cytosol)
   Note: most probable reaction. added during gap filling.

23. D-glucose-6-phosphate:NADP+ 1-oxidoreductase, EC 1.1.1.49
   glucose-6-phosphate + NADP+ → glucono-1,5-lactone-6-phosphate + H+ + NADPH  (endoplasmic reticulum)
   Genes: G6PD
   Evidence: PMID 15774558, 16756494, 2753047, 4169027

24. 6-Phospho-D-glucono-1,5-lactone lactonohydrolase, EC 3.1.1.31
   glucono-1,5-lactone-6-phosphate + H2O → 6-phospho-D-gluconate + H+  (endoplasmic reticulum)
   Genes: H6PD
   Evidence: PMID 3858849, 3932573, 6852020, 971315

25. 6-phospho-D-gluconate:NADP+ 2-oxidoreductase (decarboxylating), EC 1.1.1.44
   6-phospho-D-gluconate + NADP+ → CO2 + NADPH + ribulose-5-phosphate  (endoplasmic reticulum)
   Genes: PGD
   Evidence: PMID 12398160, 1504088, 15558954, 16756494, 2753047, 3943305, 6212636, 7194116, 7225115, 7623792

26. D-glucose-6-phosphate:NAD+ 1-oxidoreductase, EC 3.1.1.31
   glucono-1,5-lactone-6-phosphate + H+ + NADH ⇌ glucose-6-phosphate + NAD+  (endoplasmic reticulum)
   Genes: H6PD or PGLS

Subsystem: Pentose phosphate pathway